AUG15_reduced_model_CF_ZeLa_P2_Bio145 (LewisLabUCSD/iCHO3K): GLYCOLYSIS/GLUCONEOGENESIS
Organism: an organism or community that the file does not name
41 reactions and 87 genes.

1. alcohol dehydrogenase, reversible rxn (ethanol -> acetaldehyde)
   NAD+ + ethanol -> H+ + NADH + acetaldehyde  (cytosol)
   Genes: LOC100756617 or Adh7 or LOC100760081 or LOC100767061 or LOC100767633 or Adh5 or LOC100773005 or LOC100766767

2. aldehyde dehydrogenase (acetaldehyde, NAD), EC 1.2.1.3, 1.2.1.5
   h2o + NAD+ + acetaldehyde -> 2 H+ + NADH + acetate  (cytosol)
   Genes: LOC100755596 or LOC100757371 or Aldh3b2 or Aldh7a1 or LOC100757658 or Aldh9a1 or LOC100756470 or LOC100761706 or Aldh1a2 or Aldh1a3 or LOC100768367 or LOC100768654 or Aldh16a1

3. acetyl-CoA synthetase, EC 6.2.1.1
   atp c10h12n5o13p3 + acetate + CoA -> amp c10h12n5o7p + diphosphate + acetyl-coa  (cytosol)
   Genes: Acss2

4. aldehyde dehydrogenase (acetaldehyde, NADP), EC 1.2.1.-, 1.2.1.4, 1.2.1.5
   h2o + NADP+ + acetaldehyde -> 2 H+ + acetate + NADPH  (cytosol)
   Genes: Aldh1a2 or LOC100757371 or Aldh3b2 or LOC100756470 or Aldh16a1

5. aldehyde dehydrogenase (acetylaldehyde, NAD), mitochondrial, EC 1.2.1.3, 1.2.1.5
   h2o + NAD+ + acetaldehyde -> 2 H+ + NADH + acetate  (mitochondrion)
   Genes: Aldh1b1 or Aldh2

6. catalase A, peroxisomal (ethanol), EC 1.11.1.6
   hydrogen peroxide + ethanol -> 2 h2o + acetaldehyde  (peroxisome)
   Genes: Cat

7. hexokinase (D-glucose:ATP), EC 2.7.1.1, 2.7.1.2
   atp c10h12n5o13p3 + d-glucose -> H+ + adp c10h12n5o10p2 + d-glucose 6-phosphate  (cytosol)
   Genes: Gck or Hk1 or Hk2 or Hk3 or Hkdc1

8. Alpha-D-Glucose 6-Phosphate Ketol-Isomerase
   beta-d-glucose-6-phosphate <-> d-glucose 6-phosphate  (cytosol)
   Genes: Gpi

9. glucose-6-phosphate isomerase, EC 5.3.1.9
   d-glucose 6-phosphate <-> d-fructose 6-phosphate  (cytosol)
   Genes: Gpi

10. Beta-D-Glucose 6-Phosphate Ketol-Isomerase
   beta-d-glucose-6-phosphate <-> d-fructose 6-phosphate  (cytosol)
   Genes: Gpi

11. phosphofructokinase, EC 2.7.1.11
   atp c10h12n5o13p3 + d-fructose 6-phosphate -> H+ + adp c10h12n5o10p2 + d-fructose 1,6-bisphosphate  (cytosol)
   Genes: Pfkp or Pfkl or Pfkm or (Pfkp and Pfkl) or (Pfkp and Pfkm) or (Pfkm and Pfkl)

12. fructose-bisphosphate aldolase, EC 4.1.2.13
   d-fructose 1,6-bisphosphate <-> dihydroxyacetone phosphate + glyceraldehyde 3-phosphate  (cytosol)
   Genes: Aldoa or Aldoc or Aldob or LOC100753853

13. triose-phosphate isomerase, EC 5.3.1.1
   dihydroxyacetone phosphate <-> glyceraldehyde 3-phosphate  (cytosol)
   Genes: Tpi1

14. glyceraldehyde-3-phosphate dehydrogenase, EC 1.2.1.12, 1.2.1.59
   NAD+ + phosphate + glyceraldehyde 3-phosphate <-> H+ + NADH + 3-phospho-d-glyceroyl phosphate  (cytosol)
   Genes: Gapdh or Gapdhs or LOC100759100

15. acylphosphatase, EC 3.6.1.7
   h2o + 3-phospho-d-glyceroyl phosphate -> H+ + phosphate + 3-phospho-d-glycerate  (cytosol)
   Genes: Acyp2 or Acyp1

16. phosphoglycerate kinase, EC 2.7.2.3
   atp c10h12n5o13p3 + 3-phospho-d-glycerate <-> adp c10h12n5o10p2 + 3-phospho-d-glyceroyl phosphate  (cytosol)
   Genes: Pgk1 or Pgk2 or LOC113836728

17. Diphosphoglyceromutase, EC 5.4.2.4
   3-phospho-d-glyceroyl phosphate <-> H+ + 2 3 disphospho d glycerate c3h3o10p2  (cytosol)
   Genes: Pgam1 or LOC100770062 or Pgam2 or Bpgm

18. 2,3-bisphosphoglycerate 3-phosphatase
   h2o + 2 3 disphospho d glycerate c3h3o10p2 -> phosphate + d-glycerate 2-phosphate  (cytosol)
   Genes: Minpp1

19. enolase, EC 4.2.1.11
   d-glycerate 2-phosphate <-> h2o + phosphoenolpyruvate  (cytosol)
   Genes: LOC100750346 or Eno3 or LOC100752856 or Eno2 or LOC100766078 or Eno4 or LOC113830659

20. pyruvate kinase, EC 2.7.1.40
   H+ + adp c10h12n5o10p2 + phosphoenolpyruvate -> atp c10h12n5o13p3 + pyruvate  (cytosol)
   Genes: Pklr or Pkm or LOC100774420

21. L-lactate dehydrogenase, EC 1.1.1.27
   NAD+ + (s)-lactate <-> H+ + NADH + pyruvate  (cytosol)
   Genes: Ldha or LOC100751672 or Ldhb or LOC100770821 or LOC100764142

22. GTP:pyruvate O2-phosphotransferase Purine metabolism EC:2.7.1.40
   H+ + gdp c10h12n5o11p2 + phosphoenolpyruvate -> pyruvate + gtp c10h12n5o14p3  (cytosol)
   Genes: Pklr or Pkm or LOC100774420

23. CTP:pyruvate O2-phosphotransferase EC:2.7.1.40
   H+ + phosphoenolpyruvate + cdp c9h12n3o11p2 -> pyruvate + ctp c9h12n3o14p3  (cytosol)
   Genes: Pklr or Pkm or LOC100774420

24. Pyruvate kinase(2)
   H+ + udp c9h11n2o12p2 + phosphoenolpyruvate -> pyruvate + Uridine 5'-triphosphate  (cytosol)
   Genes: Pklr or Pkm or LOC100774420

25. Pyruvate kinase (dATP), EC 2.7.1.40
   H+ + phosphoenolpyruvate + dadp c10h12n5o9p2 -> pyruvate + datp c10h12n5o12p3  (cytosol)
   Genes: Pklr or Pkm or LOC100774420

26. Glycolysis / Glyconeogenesis EC:2.7.1.1, EC 2.7.1.2
   d-glucose + datp c10h12n5o12p3 -> H+ + d-glucose 6-phosphate + dadp c10h12n5o9p2  (cytosol)
   Genes: Gck or Hk1 or Hk2 or Hk3 or Hkdc1

27. phosphoglucomutase, EC 5.4.2.2, 5.4.2.5, 5.4.2.8
   d-glucose 1-phosphate <-> d-glucose 6-phosphate  (cytosol)
   Genes: Pgm1 or Pgm2 or Pgm5

28. Pyruvate kinase (dGTP)
   H+ + phosphoenolpyruvate + dgdp c10h12n5o10p2 -> pyruvate + dgtp c10h12n5o13p3  (cytosol)
   Genes: Pklr or Pkm or LOC100774420

29. phosphoglycerate mutase, EC 5.4.2.1, 5.4.2.11, 5.4.2.12
   d-glycerate 2-phosphate <-> 3-phospho-d-glycerate  (cytosol)
   Genes: Pgam1 or LOC100770062 or Pgam2 or Bpgm

30. Diphosphoglycerate phosphatase
   h2o + 2 3 disphospho d glycerate c3h3o10p2 -> phosphate + 3-phospho-d-glycerate  (cytosol)
   Genes: Pgam1 or LOC100770062 or Pgam2 or Bpgm

31. Pyruvate dehydrogenase, EC 1.2.1, 1.2.1.51, 1.2.4.1
   pyruvate + CoA + NAD+ -> acetyl-coa + NADH + co2  (mitochondrion)
   Genes: Dlat and (Dld or LOC113833384) and Pdhx and (Pdha1 or LOC100772790) and Pdhb

32. Phosphoenolpyruvate carboxykinase (GTP), EC 4.1.1.32
   oxaloacetate + gtp c10h12n5o14p3 -> co2 + gdp c10h12n5o11p2 + phosphoenolpyruvate  (mitochondrion)
   Genes: Pck2 or Pck1

33. (S)-Lactate:NAD+ oxidoreductase Glycolysis / Gluconeogenesis / Pyruvate metabolism EC:1.1.1.27
   NAD+ + (s)-lactate <-> pyruvate + H+ + NADH  (peroxisome)
   Genes: Ldha or Ldhb or LOC100770821 or LOC100764142

34. glycerol-3-phosphate dehydrogenase (NAD), peroxisome, EC 1.1.1.8, 1.1.1.94
   NAD+ + glycerol 3-phosphate <-> H+ + NADH + dihydroxyacetone phosphate  (peroxisome)
   Genes: Gpd1 or LOC100768514 or Gpd1l

35. Glycolysis / Glyconeogenesis EC:2.7.1.1
   d-glucose + itp c10h11n4o14p3 -> H+ + d-glucose 6-phosphate + idp c10h11n4o11p2  (cytosol)
   Genes: Gck or Hk1 or Hk2 or Hk3 or Hkdc1

36. D-Glucose 1-Epimerase
   d-glucose <-> beta-d-glucose  (cytosol)
   Genes: Galm

37. Hexokinase (Beta D-glucose:ATP)
   atp c10h12n5o13p3 + beta-d-glucose -> H+ + adp c10h12n5o10p2 + beta-d-glucose-6-phosphate  (cytosol)
   Genes: Gck or Hk1 or Hk2 or Hk3 or Hkdc1

38. ADP:D-Glucose 6-Phosphotransferase
   adp c10h12n5o10p2 + beta-d-glucose -> amp c10h12n5o7p + H+ + beta-d-glucose-6-phosphate  (cytosol)
   Genes: Adpgk

39. ADP-dependent glucokinase
   adp c10h12n5o10p2 + d-glucose -> H+ + amp c10h12n5o7p + d-glucose 6-phosphate  (endoplasmic reticulum)
   Genes: Adpgk

40. glucose-6-phosphate phosphatase, edoplasmic reticular, EC 3.1.3.58, 3.1.3.9
   h2o + d-glucose 6-phosphate -> d-glucose + phosphate  (endoplasmic reticulum)
   Genes: G6pc2 or G6pc1 or G6pc3

41. Carbamoyl phosphate phosphotransferase, endoplasmic reticulum
   H+ + d-glucose + carbamoyl phosphate -> co2 + d-glucose 6-phosphate + ammonium  (endoplasmic reticulum)
   Genes: G6pc1 or G6pc2 or G6pc3

Genes: Minpp1, Acss2, Acyp2, Acyp1, Adpgk, LOC100756617, Adh7, LOC100760081, LOC100767061, LOC100767633, Adh5, LOC100773005, LOC100766767, LOC100755596, LOC100757371, Aldh3b2, Aldh7a1, LOC100757658, Aldh9a1, LOC100756470, LOC100761706, Aldh1a2, Aldh1a3, LOC100768367, LOC100768654, Aldh16a1, Aldh1b1, Aldh2, Cat, G6pc1, G6pc2, G6pc3, Pgam1, LOC100770062, Pgam2, Bpgm, LOC100750346, Eno3, LOC100752856, Eno2, LOC100766078, Eno4, LOC113830659, Aldoa, Aldoc, Aldob, LOC100753853, Gapdh, Gapdhs, LOC100759100, Gck, Hk1, Hk2, Hk3, Hkdc1, Gpi, Ldha, LOC100751672, Ldhb, LOC100770821, LOC100764142, Dlat, Dld, LOC113833384, Pdhx, Pdha1, LOC100772790, Pdhb, Pck2, Pck1, Pfkp, Pfkl, Pfkm, Pgk1, Pgk2, LOC113836728, Pgm1, Pgm2, Pgm5, Pklr, Pkm, LOC100774420, Gpd1, LOC100768514, Gpd1l, Tpi1, Galm